Pathway: Metabolic pathways - Dyella caseinilytica (part 6 of 8)
KEGG pathway dcs01100
Organism: Dyella caseinilytica (Prokaryotes > Bacteria > other Gammaproteobacteria > Dyella)
Genes are placed on KEGG's reference pathway by orthology. The organism may not use every step.

## Further reactions
- CoA <=> Acyl-carrier protein. CoA + Apo-[acyl-carrier protein] <=> Adenosine 3',5'-bisphosphate + Acyl-carrier protein (R01625, EC 2.7.8.-). Catalysed by 4'-phosphopantetheinyl transferase: ISN74_20610.
- Pantetheine 4'-phosphate <=> Dephospho-CoA. Dephospho-CoA + H2O <=> Pantetheine 4'-phosphate + AMP (R03036, EC 3.6.1.9). Catalysed by nucleoside triphosphate diphosphatase: mazG (ISN74_03930).
- Acetoacetyl-CoA <=> Acetoacetate. Succinyl-CoA + Acetoacetate <=> Succinate + Acetoacetyl-CoA (R00410, EC 2.8.3.5). Catalysed by 3-oxoacid CoA-transferase: ISN74_03975.
- (S)-3-Hydroxybutanoyl-CoA <=> (R)-3-Hydroxybutanoyl-CoA (R03276, EC 5.1.2.3). Catalysed by 3-hydroxyacyl-CoA dehydrogenase / enoyl-CoA hydratase / 3-hydroxybutyryl-CoA epimerase: ISN74_07390.
- (R)-3-Hydroxybutanoyl-CoA <=> Poly-beta-hydroxybutyrate. n (R)-3-Hydroxybutanoyl-CoA <=> Poly-beta-hydroxybutyrate + n CoA (R04254, EC 2.3.1.304). Catalysed by poly[(R)-3-hydroxyalkanoate] polymerase subunit PhaC: ISN74_07045; poly[(R)-3-hydroxyalkanoate] polymerase subunit PhaE: ISN74_07040.
- Poly-beta-hydroxybutyrate <=> (R)-3-((R)-3-Hydroxybutanoyloxy)butanoate. Poly-beta-hydroxybutyrate + H2O <=> Poly[(R)-3-hydroxybutanoate]x + (R)-3-((R)-3-Hydroxybutanoyloxy)butanoate (R05118, EC 3.1.1.75). Catalysed by poly(3-hydroxybutyrate) depolymerase: ISN74_15370.
- (R)-3-((R)-3-Hydroxybutanoyloxy)butanoate <=> (R)-3-Hydroxybutanoate. (R)-3-((R)-3-Hydroxybutanoyloxy)butanoate + H2O <=> 2 (R)-3-Hydroxybutanoate (R00048, EC 3.1.1.22). Catalysed by hydroxybutyrate-dimer hydrolase: ISN74_06025.
- Crotonoyl-CoA <=> Butanoyl-CoA. Butanoyl-CoA + NAD+ <=> Crotonoyl-CoA + NADH + H+ (R01171, EC 1.3.1.44). Catalysed by enoyl-[acyl-carrier protein] reductase / trans-2-enoyl-CoA reductase (NAD+): ISN74_05545.
- 3-Oxopropanoate <=> beta-Alanine. beta-Alanine + 2-Oxoglutarate <=> 3-Oxopropanoate + L-Glutamate (R00908, EC 2.6.1.19). Catalysed by 4-aminobutyrate aminotransferase / (S)-3-amino-2-methylpropionate transaminase / 5-aminovalerate transaminase: ISN74_04295.
- Propanoyl-CoA <=> 2-Methylacetoacetyl-CoA. Propanoyl-CoA + Acetyl-CoA <=> CoA + 2-Methylacetoacetyl-CoA (R00927, EC 2.3.1.16). Catalysed by acetyl-CoA acyltransferase: ISN74_10530.
- Propanoyl-CoA <=> Enzyme N6-(S-propyldihydrolipoyl)lysine. Propanoyl-CoA + Enzyme N6-(dihydrolipoyl)lysine <=> CoA + Enzyme N6-(S-propyldihydrolipoyl)lysine (R10998, EC 2.3.1.168). Catalysed by 2-oxoisovalerate dehydrogenase E2 component (dihydrolipoyl transacylase): ISN74_16115.
- L-Glutamate <=> L-Glutamine. L-Glutamine + H2O <=> L-Glutamate + Ammonia (R00256, EC 6.3.5.5). Catalysed by carbamoyl-phosphate synthase large subunit: carB; carbamoyl-phosphate synthase small subunit: carA.
- 2-Oxoglutaramate <=> 2-Oxoglutarate. 2-Oxoglutaramate + H2O <=> 2-Oxoglutarate + Ammonia (R00269, EC 3.5.1.3). Catalysed by omega-amidase: ISN74_07210.
- 2-Oxoglutarate <=> L-Glutamate. 2 L-Glutamate + NADP+ <=> L-Glutamine + 2-Oxoglutarate + NADPH + H+ (R00114, EC 1.4.1.13). Catalysed by glutamate synthase (NADPH) large chain: gltB; glutamate synthase (NADPH) small chain: ISN74_01410.
- L-Glutamate <=> (S)-1-Pyrroline-5-carboxylate. (S)-1-Pyrroline-5-carboxylate + NAD+ + 2 H2O <=> L-Glutamate + NADH + H+ (R00707, EC 1.2.1.88). Catalysed by RHH-type transcriptional regulator, proline utilization regulon repressor / proline dehydrogenase / delta 1-pyrroline-5-carboxylate dehydrogenase: putA.
- 2-Oxoglutarate <=> L-Glutamate. L-Glutamate + NAD+ + H2O <=> 2-Oxoglutarate + Ammonia + NADH + H+ (R00243, EC 1.4.1.2). Catalysed by glutamate dehydrogenase: ISN74_12505.
- Glyoxylate <=> Glycolate. Glycolate + NADP+ <=> Glyoxylate + NADPH + H+ (R00465, EC 1.1.1.79). Catalysed by glyoxylate/hydroxypyruvate/2-ketogluconate reductase: ISN74_11765.
- (4R)-4-Hydroxy-2-oxoglutarate <=> L-erythro-4-Hydroxyglutamate. L-erythro-4-Hydroxyglutamate + 2-Oxoglutarate <=> (4R)-4-Hydroxy-2-oxoglutarate + L-Glutamate (R05052, EC 2.6.1.1). Catalysed by aspartate aminotransferase: ISN74_06045.
- L-erythro-4-Hydroxyglutamate <=> L-1-Pyrroline-3-hydroxy-5-carboxylate. L-1-Pyrroline-3-hydroxy-5-carboxylate + NAD+ + 2 H2O <=> L-erythro-4-Hydroxyglutamate + NADH + H+ (R04444, EC 1.2.1.88). Catalysed by RHH-type transcriptional regulator, proline utilization regulon repressor / proline dehydrogenase / delta 1-pyrroline-5-carboxylate dehydrogenase: putA.
- L-erythro-4-Hydroxyglutamate <=> L-1-Pyrroline-3-hydroxy-5-carboxylate. L-1-Pyrroline-3-hydroxy-5-carboxylate + NADP+ + 2 H2O <=> L-erythro-4-Hydroxyglutamate + NADPH + H+ (R04445, EC 1.2.1.88). Catalysed by RHH-type transcriptional regulator, proline utilization regulon repressor / proline dehydrogenase / delta 1-pyrroline-5-carboxylate dehydrogenase: putA.
- L-erythro-4-Hydroxyglutamate <=> L-4-Hydroxyglutamate semialdehyde. L-erythro-4-Hydroxyglutamate + NADH + H+ <=> L-4-Hydroxyglutamate semialdehyde + NAD+ + H2O (R05051, EC 1.2.1.88). Catalysed by RHH-type transcriptional regulator, proline utilization regulon repressor / proline dehydrogenase / delta 1-pyrroline-5-carboxylate dehydrogenase: putA.
- Glyoxylate <=> Glycolate. Glycolate + Acceptor <=> Glyoxylate + Reduced acceptor (R00476, EC 1.1.99.14). Catalysed by glycolate dehydrogenase iron-sulfur subunit: ISN74_15885.
- Glycolaldehyde <=> Glycolate. Glycolaldehyde + NAD+ + H2O <=> Glycolate + NADH + H+ (R01333, EC 1.2.1.21). Catalysed by lactaldehyde dehydrogenase / glycolaldehyde dehydrogenase: aldA (ISN74_12450).
- Glycine <=> L-2-Amino-3-oxobutanoic acid. Acetyl-CoA + Glycine <=> CoA + L-2-Amino-3-oxobutanoic acid (R00371, EC 2.3.1.29). Catalysed by glycine C-acetyltransferase: kbl (ISN74_12850).
- Glycine <=> L-Threonine. L-Threonine <=> Glycine + Acetaldehyde (R00751, EC 4.1.2.48). Catalysed by threonine aldolase: ltaE (ISN74_15375).
- L-Threonine <=> L-2-Amino-3-oxobutanoic acid. L-Threonine + NAD+ <=> L-2-Amino-3-oxobutanoic acid + NADH + H+ (R01465, EC 1.1.1.103). Catalysed by threonine 3-dehydrogenase: tdh (ISN74_12840).
- Pyruvate <=> (S)-Lactate. (S)-Lactate + 2 Ferricytochrome c <=> Pyruvate + 2 Ferrocytochrome c + 2 H+ (R00196, EC 1.1.2.3). Catalysed by L-lactate dehydrogenase (cytochrome): ISN74_09440, ISN74_10375.
- Acetate <=> Acetyl adenylate. ATP + Acetate <=> Diphosphate + Acetyl adenylate (R00316, EC 6.2.1.1). Catalysed by acetyl-CoA synthetase: acs.
- Acetyl adenylate <=> Acetyl-CoA. Acetyl adenylate + CoA <=> AMP + Acetyl-CoA (R00236, EC 6.2.1.1). Catalysed by acetyl-CoA synthetase: acs.
- Methylphosphonate <=> alpha-D-Ribose 1-methylphosphonate 5-triphosphate. ATP + Methylphosphonate <=> alpha-D-Ribose 1-methylphosphonate 5-triphosphate + Adenine (R10185, EC 2.7.8.37). Catalysed by alpha-D-ribose 1-methylphosphonate 5-triphosphate synthase subunit PhnL: phnL (ISN74_20790); alpha-D-ribose 1-methylphosphonate 5-triphosphate synthase subunit PhnI: ISN74_20805; alpha-D-ribose 1-methylphosphonate 5-triphosphate synthase subunit PhnH: phnH (ISN74_20810); alpha-D-ribose 1-methylphosphonate 5-triphosphate synthase subunit PhnG: phnG (ISN74_20815).
- alpha-D-Ribose 1-methylphosphonate 5-triphosphate <=> alpha-D-Ribose 1-methylphosphonate 5-phosphate. alpha-D-Ribose 1-methylphosphonate 5-triphosphate + H2O <=> alpha-D-Ribose 1-methylphosphonate 5-phosphate + Diphosphate (R10186, EC 3.6.1.63). Catalysed by alpha-D-ribose 1-methylphosphonate 5-triphosphate diphosphatase: ISN74_20785.
- alpha-D-Ribose 1-methylphosphonate 5-phosphate <=> alpha-D-Ribose 1,2-cyclic phosphate 5-phosphate. alpha-D-Ribose 1-methylphosphonate 5-phosphate + S-Adenosyl-L-methionine + Reduced acceptor <=> alpha-D-Ribose 1,2-cyclic phosphate 5-phosphate + Methane + L-Methionine + 5'-Deoxyadenosine + Acceptor (R10204, EC 4.7.1.1). Catalysed by alpha-D-ribose 1-methylphosphonate 5-phosphate C-P lyase: ISN74_20800.
- D-Ribose 1,5-bisphosphate <=> 5-Phospho-alpha-D-ribose 1-diphosphate. D-Ribose 1,5-bisphosphate + ATP <=> 5-Phospho-alpha-D-ribose 1-diphosphate + ADP (R06836, EC 2.7.4.23). Catalysed by ribose 1,5-bisphosphokinase: phnN (ISN74_20830).
- Methylglyoxal <=> Pyruvate. Methylglyoxal + NAD+ + H2O <=> Pyruvate + NADH + H+ (R00203, EC 1.2.1.22). Catalysed by lactaldehyde dehydrogenase / glycolaldehyde dehydrogenase: aldA.
- Acetyl phosphate <=> Acetate. Acetyl phosphate + H2O <=> Acetate + Orthophosphate (R00317, EC 3.6.1.7). Catalysed by acylphosphatase: ISN74_14600.
- Pyruvate <=> Acetyl-CoA. Pyruvate + CoA + NAD+ <=> Acetyl-CoA + CO2 + NADH + H+ (R00209, EC 1.2.1.104). Catalysed by pyruvate dehydrogenase E1 component: aceE (ISN74_17250); dihydrolipoyl dehydrogenase: lpdA; pyruvate dehydrogenase E2 component (dihydrolipoyllysine-residue acetyltransferase): aceF (ISN74_17150).
- Pyruvate <=> L-Cysteine. L-Cysteine + H2O <=> Hydrogen sulfide + Pyruvate + Ammonia (R00782, EC 4.4.1.1). Catalysed by cystathionine gamma-lyase: ISN74_16830.
- L-Cystine <=> Thiocysteine. L-Cystine + H2O <=> Pyruvate + Ammonia + Thiocysteine (R02408, EC 4.4.1.1). Catalysed by cystathionine gamma-lyase: ISN74_16830.
- L-Cysteate <=> 3-Sulfopyruvate. L-Cysteate + 2-Oxoglutarate <=> 3-Sulfopyruvate + L-Glutamate (R02433, EC 2.6.1.1). Catalysed by aspartate aminotransferase: ISN74_06045.
- D-Alanine <=> D-Alanyl-D-alanine. ATP + 2 D-Alanine <=> ADP + Orthophosphate + D-Alanyl-D-alanine (R01150, EC 6.3.2.4). Catalysed by D-alanine-D-alanine ligase: ISN74_02410.
- Pyruvate <=> Mercaptopyruvate. Mercaptopyruvate + Thioredoxin <=> Hydrogen sulfide + Pyruvate + Thioredoxin disulfide (R03105, EC 2.8.1.2). Catalysed by thiosulfate/3-mercaptopyruvate sulfurtransferase: ISN74_06275.
- Pyruvate <=> Acetate. Pyruvate + Ubiquinone + H2O <=> Acetate + Ubiquinol + CO2 (R03145, EC 1.2.5.1). Catalysed by pyruvate dehydrogenase (quinone): ISN74_09445, poxB (ISN74_09510), poxB (ISN74_12360).
- 3-Sulfinylpyruvate <=> 3-Sulfino-L-alanine. 3-Sulfino-L-alanine + 2-Oxoglutarate <=> 3-Sulfinylpyruvate + L-Glutamate (R02619, EC 2.6.1.1). Catalysed by aspartate aminotransferase: ISN74_06045.
- 3-Sulfino-L-alanine <=> Sulfur dioxide. 3-Sulfino-L-alanine <=> L-Alanine + Sulfur dioxide (R00863, EC 4.1.1.12). Catalysed by aspartate 4-decarboxylase: ISN74_02670.
- Mercaptopyruvate <=> L-Cysteine. L-Cysteine + 2-Oxoglutarate <=> Mercaptopyruvate + Glutamate (R00896, EC 2.6.1.1). Catalysed by aspartate aminotransferase: ISN74_06045.
- Phosphoenolpyruvate <=> Pyruvate. Nucleoside triphosphate + Pyruvate <=> NDP + Phosphoenolpyruvate (R02320, EC 2.7.1.40). Catalysed by pyruvate kinase: pyk.
- 2-Oxoglutarate <=> Succinyl-CoA. 2-Oxoglutarate + CoA + NAD+ <=> Succinyl-CoA + CO2 + NADH + H+ (R08549, EC 1.2.1.105). Catalysed by 2-oxoglutarate dehydrogenase E1 component: ISN74_07105; dihydrolipoyl dehydrogenase: lpdA; 2-oxoglutarate dehydrogenase E2 component (dihydrolipoamide succinyltransferase): odhB.
- 5'-Methylthioadenosine <=> 5'-S-Methyl-5'-thioinosine. 5'-Methylthioadenosine + H2O <=> 5'-S-Methyl-5'-thioinosine + Ammonia (R09660, EC 3.5.4.31). Catalysed by 5-methylthioadenosine/S-adenosylhomocysteine deaminase: ISN74_04800.
- 5'-S-Methyl-5'-thioinosine <=> S-Methyl-5-thio-D-ribose 1-phosphate. 5'-S-Methyl-5'-thioinosine + Orthophosphate <=> Hypoxanthine + S-Methyl-5-thio-D-ribose 1-phosphate (R09668, EC 2.4.2.44). Catalysed by 5'-methylthioinosine phosphorylase: ISN74_07480.
- 2-Methylprop-2-enoyl-CoA <=> (S)-3-Hydroxyisobutyryl-CoA. 2-Methylprop-2-enoyl-CoA + H2O <=> (S)-3-Hydroxyisobutyryl-CoA (R04224, EC 4.2.1.17). Catalysed by 3-hydroxyacyl-CoA dehydrogenase / enoyl-CoA hydratase / 3-hydroxybutyryl-CoA epimerase: ISN74_07390.
- (S)-Methylmalonate semialdehyde <=> L-3-Aminoisobutanoate. L-3-Aminoisobutanoate + 2-Oxoglutarate <=> (S)-Methylmalonate semialdehyde + L-Glutamate (R04188, EC 2.6.1.22). Catalysed by 4-aminobutyrate aminotransferase / (S)-3-amino-2-methylpropionate transaminase / 5-aminovalerate transaminase: ISN74_04295.
- 2-Methylpropanoyl-CoA <=> [Dihydrolipoyllysine-residue (2-methylpropanoyl)transferase] S-(2-methylpropanoyl)dihydrolipoyllysine. 2-Methylpropanoyl-CoA + Enzyme N6-(dihydrolipoyl)lysine <=> CoA + [Dihydrolipoyllysine-residue (2-methylpropanoyl)transferase] S-(2-methylpropanoyl)dihydrolipoyllysine (R02662, EC 2.3.1.168). Catalysed by 2-oxoisovalerate dehydrogenase E2 component (dihydrolipoyl transacylase): ISN74_16115.
- (9Z,12Z,15Z)-Octadecatrienoic acid <=> Phosphatidylcholine. Phosphatidylcholine + H2O <=> 1-Acyl-sn-glycero-3-phosphocholine + (9Z,12Z,15Z)-Octadecatrienoic acid (R07859, EC 3.1.1.4). Catalysed by phospholipase A1/A2: ISN74_13365.
- (9Z,12Z,15Z)-Octadecatrienoic acid <=> Phosphatidylcholine. Phosphatidylcholine + H2O <=> 2-Acyl-sn-glycero-3-phosphocholine + (9Z,12Z,15Z)-Octadecatrienoic acid (R07860, EC 3.1.1.32). Catalysed by phospholipase A1/A2: ISN74_13365.
- D-Phenylalanine <=> Phenylpyruvate. D-Phenylalanine + H2O + Quinone <=> Phenylpyruvate + Ammonia + Hydroquinone (R01374, EC 1.4.5.1). Catalysed by D-amino-acid dehydrogenase: ISN74_04630.
- Phenylpyruvate <=> 2-Hydroxyphenylacetate. Phenylpyruvate + Oxygen <=> 2-Hydroxyphenylacetate + CO2 (R01372, EC 1.13.11.27). Catalysed by 4-hydroxyphenylpyruvate dioxygenase: hppD.
- 2-Phenylacetamide <=> Phenylacetic acid. 2-Phenylacetamide + H2O <=> Phenylacetic acid + Ammonia (R02540, EC 3.5.1.4). Catalysed by amidase: ISN74_14295.
- 3-Fumarylpyruvate <=> Fumarate + Pyruvate. 3-Fumarylpyruvate + H2O <=> Fumarate + Pyruvate (R01085, EC 3.7.1.20). Catalysed by fumarylpyruvate hydrolase: ISN74_15575.
- L-Phenylalanine <=> 2-Phenylacetamide. L-Phenylalanine + Oxygen <=> 2-Phenylacetamide + CO2 (R00698, EC 1.11.1.21). Catalysed by catalase-peroxidase: katG (ISN74_13255).
- L-Phenylalanine <=> L-Tyrosine. Tetrahydrobiopterin + L-Phenylalanine + Oxygen <=> Dihydrobiopterin + L-Tyrosine + H2O (R01795, EC 1.14.16.1). Catalysed by phenylalanine-4-hydroxylase: ISN74_20340.
- Mandelonitrile <=> Prunasin. Prunasin + H2O <=> Mandelonitrile + D-Glucose (R02558, EC 3.2.1.21). Catalysed by beta-glucosidase: ISN74_10250, ISN74_10335, ISN74_15230.
- Prunasin <=> Amygdalin. Prunasin + D-Glucose <=> Amygdalin + H2O (R02985, EC 3.2.1.21). Catalysed by beta-glucosidase: ISN74_10250, ISN74_10335, ISN74_15230.
- Isoquercitrin <=> Rutin. Rutin + H2O <=> Isoquercitrin + beta-L-Rhamnose (R13063, EC 3.2.1.40). Catalysed by alpha-L-rhamnosidase: ISN74_19690.
- Quercetin <=> Isoquercitrin. Isoquercitrin + H2O <=> Quercetin + beta-D-Glucose (R13065, EC 3.2.1.21). Catalysed by beta-glucosidase: ISN74_10250, ISN74_10335, ISN74_15230.
- 4-Coumaryl alcohol <=> p-Hydroxyphenyl lignin (R04007, EC 1.11.1.21). Catalysed by catalase-peroxidase: katG.
- Coniferyl alcohol <=> Guaiacyl lignin (R02596, EC 1.11.1.21). Catalysed by catalase-peroxidase: katG.
- Sinapyl alcohol <=> Syringyl lignin (R03919, EC 1.11.1.21). Catalysed by catalase-peroxidase: katG.
- Itaconate <=> Itaconyl-CoA. ATP + Itaconate + CoA <=> ADP + Orthophosphate + Itaconyl-CoA (R02404, EC 6.2.1.5). Catalysed by succinyl-CoA synthetase alpha subunit: sucD; succinyl-CoA synthetase beta subunit: sucC.
- 2-Aminomuconate <=> gamma-Oxalocrotonate. 2-Aminomuconate + H2O <=> gamma-Oxalocrotonate + Ammonia (R03887, EC 3.5.99.5). Catalysed by 2-aminomuconate deaminase: ISN74_04650.
- D-Fructose 6-phosphate <=> D-Fructose 1,6-bisphosphate. Diphosphate + D-Fructose 6-phosphate <=> Orthophosphate + D-Fructose 1,6-bisphosphate (R00764, EC 2.7.1.90). Catalysed by ATP-dependent phosphofructokinase / diphosphate-dependent phosphofructokinase: ISN74_02085.
- GTP <=> GMP. GTP + H2O <=> GMP + Diphosphate (R00426, EC 3.6.1.9). Catalysed by nucleoside triphosphate diphosphatase: mazG.
- GTP <=> Guanosine 3'-diphosphate 5'-triphosphate. ATP + GTP <=> AMP + Guanosine 3'-diphosphate 5'-triphosphate (R00429, EC 2.7.6.5). Catalysed by GTP pyrophosphokinase: ISN74_03695; GTP diphosphokinase / guanosine-3',5'-bis(diphosphate) 3'-diphosphatase: ISN74_15690.
- Guanosine 3'-diphosphate 5'-triphosphate <=> Guanosine 3',5'-bis(diphosphate). Guanosine 3'-diphosphate 5'-triphosphate + H2O <=> Guanosine 3',5'-bis(diphosphate) + Orthophosphate (R03409, EC 3.6.1.11, 3.6.1.40). Catalysed by exopolyphosphatase / guanosine-5'-triphosphate,3'-diphosphate pyrophosphatase: ISN74_06105.
- Guanosine 3',5'-bis(diphosphate) <=> GDP. Guanosine 3',5'-bis(diphosphate) + H2O <=> GDP + Diphosphate (R00336, EC 3.1.7.2). Catalysed by GTP diphosphokinase / guanosine-3',5'-bis(diphosphate) 3'-diphosphatase: ISN74_15690.
- GDP <=> GTP. GTP + Pyruvate <=> GDP + Phosphoenolpyruvate (R00430, EC 2.7.1.40). Catalysed by pyruvate kinase: pyk.
- Guanine <=> GMP. GMP + Diphosphate <=> Guanine + 5-Phospho-alpha-D-ribose 1-diphosphate (R01229, EC 2.4.2.8). Catalysed by hypoxanthine phosphoribosyltransferase: ISN74_07475.
- Xanthine <=> Xanthosine 5'-phosphate. Xanthosine 5'-phosphate + Diphosphate <=> Xanthine + 5-Phospho-alpha-D-ribose 1-diphosphate (R02142, EC 2.4.2.8). Catalysed by hypoxanthine phosphoribosyltransferase: ISN74_07475.
- Xanthosine 5'-phosphate <=> Xanthosine. Xanthosine 5'-phosphate + H2O <=> Xanthosine + Orthophosphate (R02719, EC 3.1.3.5). Catalysed by 5'-nucleotidase: ISN74_12495; 5'/3'-nucleotidase: surE.
- dGTP <=> dGMP. dGTP + H2O <=> dGMP + Diphosphate (R01855, EC 3.6.1.-). Catalysed by XTP/dITP diphosphohydrolase: rdgB (ISN74_15745).
- Deoxyguanosine <=> dGMP. dGMP + H2O <=> Deoxyguanosine + Orthophosphate (R01968, EC 3.1.3.5). Catalysed by 5'-nucleotidase: ISN74_12495; 5'/3'-nucleotidase: surE.
- Dihydrofolate <=> Folate. Dihydrofolate + NAD+ <=> Folate + NADH + H+ (R02235, EC 1.5.1.3). Catalysed by dihydrofolate reductase: ISN74_03420.
- Folate <=> Tetrahydrofolate. Tetrahydrofolate + 2 NAD+ <=> Folate + 2 NADH + 2 H+ (R00937, EC 1.5.1.3). Catalysed by dihydrofolate reductase: ISN74_03420.
- Folinic acid <=> 5,10-Methenyltetrahydrofolate. ATP + Folinic acid + H+ <=> ADP + Orthophosphate + 5,10-Methenyltetrahydrofolate (R02301, EC 6.3.3.2). Catalysed by 5-formyltetrahydrofolate cyclo-ligase: ISN74_15830.
- Tetrahydrofolate <=> 10-Formyltetrahydrofolate. L-Methionyl-tRNA + 10-Formyltetrahydrofolate <=> Tetrahydrofolate + N-Formylmethionyl-tRNA (R03940, EC 2.1.2.9). Catalysed by methionyl-tRNA formyltransferase: ISN74_19265.
- Tetrahydrofolate <=> 5,10-Methenyltetrahydrofolate. 5'-Phosphoribosylglycinamide + 5,10-Methenyltetrahydrofolate + H2O <=> 5'-Phosphoribosyl-N-formylglycinamide + Tetrahydrofolate (R04326, EC 2.1.2.2). Catalysed by phosphoribosylglycinamide formyltransferase 1: ISN74_14890.
- Folate <=> Tetrahydrofolate. Tetrahydrofolate + 2 NADP+ <=> Folate + 2 NADPH + 2 H+ (R00940, EC 1.5.1.3). Catalysed by dihydrofolate reductase: ISN74_03420.
- Dihydrofolate <=> Folate. Dihydrofolate + NADP+ <=> Folate + NADPH + H+ (R02236, EC 1.5.1.3). Catalysed by dihydrofolate reductase: ISN74_03420.
- Thiosulfate <=> Sulfite. Thiosulfate + Cyanide ion <=> Sulfite + Thiocyanate (R01931, EC 2.8.1.1). Catalysed by thiosulfate/3-mercaptopyruvate sulfurtransferase: ISN74_06275.
- P1,P4-Bis(5'-adenosyl)tetraphosphate <=> ADP. P1,P4-Bis(5'-adenosyl)tetraphosphate + H2O <=> 2 ADP (R00125, EC 3.6.1.41). Catalysed by bis(5'-nucleosyl)-tetraphosphatase (symmetrical): ISN74_02450.
- AMP <=> Adenine. AMP + H2O <=> Adenine + D-Ribose 5-phosphate (R00182, EC 3.2.2.4). Catalysed by AMP nucleosidase: ISN74_17390; pyrimidine/purine-5'-nucleotide nucleosidase: ISN74_03375.
- AMP <=> Adenosine. ATP + Adenosine <=> ADP + AMP (R00185, EC 2.7.1.20). Catalysed by adenosine kinase: ISN74_16575.
- Adenosine <=> Adenine. Adenosine + Orthophosphate <=> Adenine + alpha-D-Ribose 1-phosphate (R01561, EC 2.4.2.1). Catalysed by purine-nucleoside/S-methyl-5'-thioadenosine phosphorylase / adenosine deaminase: pgeF.
- AMP <=> Adenine. AMP + Diphosphate <=> Adenine + 5-Phospho-alpha-D-ribose 1-diphosphate (R00190, EC 2.4.2.7). Catalysed by adenine phosphoribosyltransferase: ISN74_03440.
- ATP <=> AMP. ATP + H2O <=> AMP + Diphosphate (R00087, EC 3.6.1.9). Catalysed by nucleoside triphosphate diphosphatase: mazG.
- dATP <=> dADP. dATP + Pyruvate <=> dADP + Phosphoenolpyruvate (R01138, EC 2.7.1.40). Catalysed by pyruvate kinase: pyk.
- dADP <=> dAMP. ATP + dAMP <=> ADP + dADP (R01547, EC 2.7.4.3). Catalysed by adenylate kinase: ISN74_02090.
- dAMP <=> Deoxyadenosine. dAMP + H2O <=> Deoxyadenosine + Orthophosphate (R02088, EC 3.1.3.5). Catalysed by 5'-nucleotidase: ISN74_12495; 5'/3'-nucleotidase: surE.
- Deoxyadenosine <=> Deoxyinosine. Deoxyadenosine + H2O <=> Deoxyinosine + Ammonia (R02556, EC 3.5.4.4). Catalysed by adenosine deaminase: ISN74_14185.
- L-Methionine <=> L-Methionine S-oxide. L-Methionine + Thioredoxin disulfide + H2O <=> L-Methionine S-oxide + Thioredoxin (R02025, EC 1.8.4.14). Catalysed by L-methionine (R)-S-oxide reductase: ISN74_17690.
- Cob(I)yrinate a,c diamide <=> Adenosyl cobyrinate a,c diamide. Cob(I)yrinate a,c diamide + ATP <=> Adenosyl cobyrinate a,c diamide + Triphosphate (R05220, EC 2.5.1.17). Catalysed by cob(I)alamin adenosyltransferase: ISN74_02490; cob(I)alamin adenosyltransferase: cobO.
- 1-(5'-Phosphoribosyl)-5-amino-4-imidazolecarboxamide <=> 5-Amino-4-imidazolecarboxyamide. 1-(5'-Phosphoribosyl)-5-amino-4-imidazolecarboxamide + Diphosphate <=> 5-Amino-4-imidazolecarboxyamide + 5-Phospho-alpha-D-ribose 1-diphosphate (R04378, EC 2.4.2.7). Catalysed by adenine phosphoribosyltransferase: ISN74_03440.
- IMP <=> Hypoxanthine. IMP + Diphosphate <=> Hypoxanthine + 5-Phospho-alpha-D-ribose 1-diphosphate (R01132, EC 2.4.2.8). Catalysed by hypoxanthine phosphoribosyltransferase: ISN74_07475.
- Dimethylallyl diphosphate <=> tRNA containing 6-isopentenyladenosine. Dimethylallyl diphosphate + tRNA adenine <=> Diphosphate + tRNA containing 6-isopentenyladenosine (R01122, EC 2.5.1.75). Catalysed by tRNA dimethylallyltransferase: miaA (ISN74_12830).
- 3-Methyl-2-oxobutanoic acid <=> L-Valine. L-Valine + Pyruvate <=> 3-Methyl-2-oxobutanoic acid + L-Alanine (R01215, EC 2.6.1.66). Catalysed by alanine-synthesizing transaminase: ISN74_17345.
- 3-Methyl-2-oxobutanoic acid <=> L-Valine. L-Valine + H2O + NAD+ <=> 3-Methyl-2-oxobutanoic acid + Ammonia + NADH + H+ (R01434, EC 1.4.1.9). Catalysed by leucine dehydrogenase: ISN74_05160.
- 3-Methyl-2-oxobutanoic acid <=> [Dihydrolipoyllysine-residue (2-methylpropanoyl)transferase] S-(2-methylpropanoyl)dihydrolipoyllysine. 3-Methyl-2-oxobutanoic acid + Enzyme N6-(lipoyl)lysine <=> [Dihydrolipoyllysine-residue (2-methylpropanoyl)transferase] S-(2-methylpropanoyl)dihydrolipoyllysine + CO2 (R01701, EC 1.2.4.4). Catalysed by 2-oxoisovalerate dehydrogenase E1 component subunit alpha: pdhA; 2-oxoisovalerate dehydrogenase E1 component subunit beta: ISN74_16110; 2-oxoisovalerate dehydrogenase E1 component: ISN74_12415.
- 2-Oxobutanoate <=> 2-(alpha-Hydroxypropyl)thiamine diphosphate. 2-Oxobutanoate + Thiamin diphosphate <=> 2-(alpha-Hydroxypropyl)thiamine diphosphate + CO2 (R10996, EC 1.2.4.4). Catalysed by 2-oxoisovalerate dehydrogenase E1 component subunit alpha: pdhA; 2-oxoisovalerate dehydrogenase E1 component subunit beta: ISN74_16110; 2-oxoisovalerate dehydrogenase E1 component: ISN74_12415.
- 2-(alpha-Hydroxypropyl)thiamine diphosphate <=> Enzyme N6-(S-propyldihydrolipoyl)lysine. 2-(alpha-Hydroxypropyl)thiamine diphosphate + Enzyme N6-(lipoyl)lysine <=> Enzyme N6-(S-propyldihydrolipoyl)lysine + Thiamin diphosphate (R10997, EC 1.2.4.4). Catalysed by 2-oxoisovalerate dehydrogenase E1 component subunit alpha: pdhA; 2-oxoisovalerate dehydrogenase E1 component subunit beta: ISN74_16110; 2-oxoisovalerate dehydrogenase E1 component: ISN74_12415.
- (S)-3-Methyl-2-oxopentanoic acid <=> L-Isoleucine. L-Isoleucine + NAD+ + H2O <=> (S)-3-Methyl-2-oxopentanoic acid + Ammonia + NADH + H+ (R02196, EC 1.4.1.9). Catalysed by leucine dehydrogenase: ISN74_05160.
- (S)-3-Methyl-2-oxopentanoic acid <=> [Dihydrolipoyllysine-residue (2-methylpropanoyl)transferase] S-(2-methylbutanoyl)dihydrolipoyllysine. (S)-3-Methyl-2-oxopentanoic acid + Enzyme N6-(lipoyl)lysine <=> [Dihydrolipoyllysine-residue (2-methylpropanoyl)transferase] S-(2-methylbutanoyl)dihydrolipoyllysine + CO2 (R04225, EC 1.2.4.4). Catalysed by 2-oxoisovalerate dehydrogenase E1 component subunit alpha: pdhA; 2-oxoisovalerate dehydrogenase E1 component subunit beta: ISN74_16110; 2-oxoisovalerate dehydrogenase E1 component: ISN74_12415.
- (S)-2-Methylbutanoyl-CoA <=> [Dihydrolipoyllysine-residue (2-methylpropanoyl)transferase] S-(2-methylbutanoyl)dihydrolipoyllysine. (S)-2-Methylbutanoyl-CoA + Enzyme N6-(dihydrolipoyl)lysine <=> CoA + [Dihydrolipoyllysine-residue (2-methylpropanoyl)transferase] S-(2-methylbutanoyl)dihydrolipoyllysine (R03174, EC 2.3.1.168). Catalysed by 2-oxoisovalerate dehydrogenase E2 component (dihydrolipoyl transacylase): ISN74_16115.
- alpha-D-Glucose <=> D-Fructose (R00878, EC 5.3.1.5). Catalysed by xylose isomerase: xylA (ISN74_10235).
- D-Fructose <=> D-Fructose 6-phosphate. ATP + D-Fructose <=> ADP + D-Fructose 6-phosphate (R00760, EC 2.7.1.4). Catalysed by fructokinase: ISN74_02725.
- D-Fructose 1-phosphate <=> Glycerone phosphate. D-Fructose 1-phosphate <=> Glycerone phosphate + D-Glyceraldehyde (R02568, EC 4.1.2.13). Catalysed by fructose-bisphosphate aldolase, class I: ISN74_16020; fructose-bisphosphate aldolase, class I: ISN74_05895.
- D-Fructose 1-phosphate <=> D-Fructose 1,6-bisphosphate. ATP + D-Fructose 1-phosphate <=> ADP + D-Fructose 1,6-bisphosphate (R13203, EC 2.7.1.56). Catalysed by 1-phosphofructokinase: ISN74_05910.
- D-Mannose <=> D-Mannose 6-phosphate. Protein N(pi)-phospho-L-histidine + D-Mannose <=> Protein histidine + D-Mannose 6-phosphate (R02630, EC 2.7.1.191). Catalysed by mannose PTS system EIIA component: ISN74_14955.
- alpha-D-Glucose <=> beta-D-Glucose (R01602, EC 5.1.3.3). Catalysed by aldose 1-epimerase: ISN74_00215, ISN74_00235, ISN74_00680.
- beta-D-Glucose <=> beta-D-Glucose 6-phosphate. ATP + beta-D-Glucose <=> ADP + beta-D-Glucose 6-phosphate (R01600, EC 2.7.1.2). Catalysed by glucokinase: glk, ISN74_10330.
- CTP <=> CMP. CTP + H2O <=> CMP + Diphosphate (R00515, EC 3.6.1.9, 3.6.1.-). Catalysed by nucleoside triphosphate diphosphatase: mazG; nucleoside triphosphate pyrophosphatase: maf (ISN74_04540).
- CMP <=> Cytosine. CMP + H2O <=> Cytosine + D-Ribose 5-phosphate (R00510, EC 3.2.2.10). Catalysed by pyrimidine/purine-5'-nucleotide nucleosidase: ISN74_03375.
- CMP <=> Cytidine. CMP + H2O <=> Cytidine + Orthophosphate (R00511, EC 3.1.3.5). Catalysed by 5'-nucleotidase: ISN74_12495; 5'/3'-nucleotidase: surE.
- Cytidine <=> Uridine. Cytidine + H2O <=> Uridine + Ammonia (R01878, EC 3.5.4.5). Catalysed by cytidine deaminase: cdd (ISN74_14680).
- CDP <=> CMP. ATP + CMP <=> ADP + CDP (R00512, EC 2.7.4.25). Catalysed by CMP/dCMP kinase: ISN74_08910.
- dCTP <=> dUTP. dCTP + H2O <=> dUTP + Ammonia (R02325, EC 3.5.4.13). Catalysed by dCTP deaminase: ISN74_11855.
- dUDP <=> dUMP. ATP + dUMP <=> ADP + dUDP (R02098, EC 2.7.4.9). Catalysed by dTMP kinase: ISN74_03385.
- L-Serine <=> Dehydroalanine. L-Serine <=> Dehydroalanine + H2O (R00590, EC 4.3.1.17). Catalysed by L-serine dehydratase: ISN74_15430.
- L-Serine <=> L-Cysteine. L-Serine + Hydrogen sulfide <=> L-Cysteine + H2O (R00891, EC 4.2.1.22). Catalysed by cystathionine beta-synthase: ISN74_17045.
- L-Serine <=> 5,10-Methylenetetrahydromethanopterin. L-Serine + 5,6,7,8-Tetrahydromethanopterin <=> 5,10-Methylenetetrahydromethanopterin + Glycine + H2O (R09099, EC 2.1.2.1). Catalysed by glycine hydroxymethyltransferase: ISN74_15260.
- Chitin <=> N-Acetyl-D-glucosamine. Chitin + H2O <=> N-Acetyl-D-glucosamine + Chitin (R01206, EC 3.2.1.14). Catalysed by chitinase: ISN74_02625, ISN74_13525, ISN74_13570.
- N-Acetyl-D-glucosamine <=> N-Acetyl-alpha-D-glucosamine 1-phosphate. N-Acetyl-D-glucosamine + ATP <=> N-Acetyl-alpha-D-glucosamine 1-phosphate + ADP (R08968, EC 2.7.1.162, 2.7.1.-). Catalysed by N-acetylmuramate 1-kinase: ISN74_04190.
- Chitin <=> Chitobiose. Chitin + H2O <=> Chitobiose + Chitin (R02334, EC 3.2.1.14). Catalysed by chitinase: ISN74_02625, ISN74_13525, ISN74_13570.
- Chitobiose <=> N-Acetyl-D-glucosamine. Chitobiose + H2O <=> 2 N-Acetyl-D-glucosamine (R00022, EC 3.2.1.52). Catalysed by beta-N-acetylhexosaminidase: nagZ (ISN74_07470); hexosaminidase: ISN74_02645, ISN74_10315, ISN74_18840.
- Uroporphyrinogen I <=> Coproporphyrinogen I. Uroporphyrinogen I <=> Coproporphyrinogen I + 4 CO2 (R04972, EC 4.1.1.37). Catalysed by uroporphyrinogen decarboxylase: ISN74_03745.
- Heme <=> Heme O. Heme + H2O + trans,trans-Farnesyl diphosphate <=> Heme O + Diphosphate (R07411, EC 2.5.1.141). Catalysed by heme o synthase: ISN74_01285.
- Heme O <=> Heme A. Heme O + H2O + 2 Acceptor <=> Heme A + 2 Reduced acceptor (R07412, EC 1.17.99.9). Catalysed by heme a synthase: ISN74_01280.
- L-Proline <=> Hydroxyproline. L-Proline + 2-Oxoglutarate + Oxygen <=> Hydroxyproline + Succinate + CO2 (R01252, EC 1.14.11.2). Catalysed by prolyl 4-hydroxylase: ISN74_02070, ISN74_20405.
- Hydroxyproline <=> L-1-Pyrroline-3-hydroxy-5-carboxylate. Hydroxyproline + NAD+ <=> L-1-Pyrroline-3-hydroxy-5-carboxylate + NADH + H+ (R03291, EC 1.5.1.2). Catalysed by pyrroline-5-carboxylate reductase: ISN74_03805.
